One subsystem of The Consensus Genome-Scale Metabolic Model of Yeast (hongzhonglu/digital_cell_course), a genome-scale metabolic model of an organism or community that the file does not name: 21 reactions and 28 genes.

- ATP + L-cysteine + L-glutamate -> ADP + H+ + L-gamma-glutamyl-L-cysteine + phosphate in the cytoplasm. gamma-glutamylcysteine synthetase (EC 6.3.2.2), encoded by COBRAProtein471 [GSH1].
- ATP + L-gamma-glutamyl-L-cysteine + L-glycine -> ADP + glutathione + H+ + phosphate in the cytoplasm. glutathione synthetase (EC 6.3.2.3), encoded by COBRAProtein766 [GSH2].
- glutathione + L-alanine -> L-cysteinylglycine + L-gamma-glutamyl-L-alanine in the cytoplasm. g-glutamyltransferase (EC 2.3.2.2, 3.4.19.13), encoded by COBRAProtein625 [ECM38].
- 2 glutathione + hydrogen peroxide <-> glutathione disulfide + 2 H2O in the cytoplasm. glutathione peridoxase (EC 1.11.1.15, 1.11.1.9), encoded by COBRAProtein938 [URE2] or COBRAProtein84 [GPX2] or COBRAProtein102 [GRX1] or COBRAProtein231 [GRX2] or COBRAProtein459 [HYR1] or COBRAProtein525 [GPX1].
- glutathione disulfide + H+ + NADPH -> 2 glutathione + NADP(+) in the cytoplasm. glutathione oxidoreductase (EC 1.8.1.7), encoded by (COBRAProtein102 [GRX1] and COBRAProtein853 [GLR1]) or (COBRAProtein172 [GRX3] and COBRAProtein853 [GLR1]) or (COBRAProtein231 [GRX2] and COBRAProtein853 [GLR1]) or (COBRAProtein283 [GRX4] and COBRAProtein853 [GLR1]).
- D-glucose 6-phosphate + NADP(+) -> 6-O-phosphono-D-glucono-1,5-lactone + H+ + NADPH in the cytoplasm. glucose 6-phosphate dehydrogenase (EC 1.1.1.49), encoded by COBRAProtein736 [ZWF1]. PMID 2269430.
- isocitrate + NADP(+) <-> 2-oxoglutarate + CO2 + NADPH in the cytoplasm. isocitrate dehydrogenase (NADP) (EC 1.1.1.42), encoded by COBRAProtein611 [IDP2]. PMID 9175438.
- 6-phospho-D-gluconate + NADP(+) -> CO2 + D-ribulose 5-phosphate + NADPH in the cytoplasm. phosphogluconate dehydrogenase (EC 1.1.1.44), encoded by COBRAProtein377 [GND2] or COBRAProtein425 [GND1]. PMID 24626.
- glutathione disulfide + H+ + NADPH -> 2 glutathione + NADP(+) in the mitochondrion. glutathione oxidoreductase (EC 1.8.1.7), encoded by COBRAProtein848 [GRX5] and COBRAProtein853 [GLR1]. PMID 14672937.
- isocitrate + NADP(+) -> 2-oxoglutarate + CO2 + NADPH in the mitochondrion. isocitrate dehydrogenase (EC 1.1.1.42), encoded by COBRAProtein131 [IDP1]. PMID 1989987, 8099357.
- isocitrate + NADP(+) -> 2-oxoglutarate + CO2 + NADPH in the peroxisome. isocitrate dehydrogenase (NADP+), peroxisomal (EC 1.1.1.42), encoded by COBRAProtein717 [IDP3]. PMID 9175438.
- H+ + ornithine -> CO2 + putrescine in the cytoplasm. ornithine decarboxylase (EC 4.1.1.17), encoded by COBRAProtein549 [SPE1].
- putrescine + S-adenosylmethioninamine -> 5'-S-methyl-5'-thioadenosine + H+ + spermidine in the cytoplasm. spermidine synthase (EC 2.5.1.16), encoded by COBRAProtein893 [SPE3].
- S-adenosylmethioninamine + spermidine -> 5'-S-methyl-5'-thioadenosine + H+ + spermine in the cytoplasm. spermine synthase (EC 2.5.1.22), encoded by COBRAProtein604 [SPE4].
- ADP + TRX1 -> dADP + H2O + TRX1 disulphide in the cytoplasm. ribonucleotide reductase (EC 1.17.4.1), encoded by COBRAProtein273 [RNR1] or COBRAProtein359 [RNR4] or COBRAProtein436 [RNR3] or COBRAProtein461 [RNR2].
- ADP + TRX1 -> dADP + H2O + TRX1 disulphide in the nucleus. ribonucleotide reductase (EC 1.17.4.1), encoded by COBRAProtein273 [RNR1] or COBRAProtein359 [RNR4] or COBRAProtein436 [RNR3] or COBRAProtein461 [RNR2].
- CDP + TRX1 -> dCDP + H2O + TRX1 disulphide in the cytoplasm. ribonucleotide reductase (EC 1.17.4.1), encoded by COBRAProtein273 [RNR1] or COBRAProtein359 [RNR4] or COBRAProtein436 [RNR3] or COBRAProtein461 [RNR2].
- CDP + TRX1 -> dCDP + H2O + TRX1 disulphide in the nucleus. ribonucleotide reductase (EC 1.17.4.1), encoded by COBRAProtein273 [RNR1] or COBRAProtein359 [RNR4] or COBRAProtein436 [RNR3] or COBRAProtein461 [RNR2].
- GDP + TRX1 -> dGDP + H2O + TRX1 disulphide in the cytoplasm. ribonucleotide reductase (EC 1.17.4.1), encoded by COBRAProtein273 [RNR1] or COBRAProtein359 [RNR4] or COBRAProtein436 [RNR3] or COBRAProtein461 [RNR2].
- GDP + TRX1 -> dGDP + H2O + TRX1 disulphide in the nucleus. ribonucleotide reductase (EC 1.17.4.1), encoded by COBRAProtein273 [RNR1] or COBRAProtein359 [RNR4] or COBRAProtein436 [RNR3] or COBRAProtein461 [RNR2].
- H+ + NADPH + TRX1 disulphide -> NADP(+) + TRX1 in the mitochondrion. thioredoxin reductase (NADPH) (EC 1.8.1.7, 1.8.1.9), encoded by (COBRAProtein121 [TRX3] and COBRAProtein417 [TRR2]) or (COBRAProtein121 [TRX3] and COBRAProtein853 [GLR1]). PMID 15701801.

Subsystem: Glutathione metabolism